modelPP_PHO (edkerk/pcSecYeastSpecies): Exchange and demand reactions (part 1 of 4)
Organism: Komagataella phaffii GS115
4392 reactions.

Boundary reactions, extracellular, both ways: H2O; D-Glucose; Ammonium; Phosphate; Riboflavin; H+; Thiamine; Oxygen; Sulfate; Fe2+; 4-Aminobenzoate; Biotin; myo-Inositol; potassium; Nicotinate; Sodium; (R)-Pantothenate.

Boundary reactions, extracellular, leaves the system: Trehalose; L-Asparagine; L-Aspartate; FMN; Thiamine diphosphate; Phosphatidylcholine, yeast-specific; Average fatty acid; 1-Acyl-sn-glycerol-3-phosphocholine, yeast-specific; episterol ester, yeast-specific; episterol; ergosterol ester, yeast-specific; Ergosterol; fecosterol ester, yeast-specific; fecosterol; lanosterol ester, yeast-specific; Lanosterol; zymosterol ester, yeast-specific; zymosterol; Thiamin monophosphate; Chitin (monomer); Chitosan; Acetate; sn-glycero-3-Phosphocholine; 1,3-beta-D-Glucan; phosphatidyl-1D-myo-inositol, yeast-specific; sn-Glycero-3-phospho-1-inositol; Allantoin; Nitrate; Sulfur; octadecenoate; Glycerol; D-Sorbitol; D-Mannitol; CO2; D-Lactate; Ethanol; Methanol; Formate; Pyruvate; 2-Hydroxybutyrate; 2-methylbutyl acetate; 2-Methylbutanal; 2-methyl-1-butanol; 2-methylpropanal; 2-Phenylethanol; 3-Carboxy-3-hydroxy-4-methylpentanoate; 3-Methylbutanal; (S)-3-Methyl-2-oxopentanoate; 5-Aminolevulinate; 8-Amino-7-oxononanoate; L-Arabinitol; 4-Aminobutanoate; Acetaldehyde; ethylacetate; acyl carrier protein; Adenine; Adenosine; L-Malate; 2-Oxoglutarate; D-Alanine; L-Alanine; Allantoate; S-Adenosyl-L-methionine; D-Arabinose; L-Arabinose; L-Arginine; BDOH; Choline; Citrate; Carnitine; Cytosine; L-Cysteine; Cytidine; Deoxyadenosine; 7,8-Diaminononanoate; Deoxycytidine; Deoxyguanosine; Deoxyinosine; dTTP; Deoxyuridine; Ethanolamine; D-Fructose; Fumarate; D-Galactose; D-Glucosamine 6-phosphate; Glycolaldehyde; L-Glutamine; L-Glutamate; Glyoxylate; Glycine; Biomass; Guanosine; Oxidized glutathione; Reduced glutathione; Guanine; Hexadecanoate; Hexadecenoate; L-Histidine; Hypoxanthine; Isoamyl acetate; Isoamyl alcohol; isobutyl acetate; Isobutyl alcohol; Indole-3-acetaldehyde; L-Isoleucine; Indole-3-ethanol; Inosine; L-Leucine; L-Lactate; L-Lysine; Maltose; D-Mannose; Melibiose; L-Methionine; S-Methyl-L-methionine; NADP; N,N-bisformyl-dityrosine; Nicotinamide D-ribonucleotide; Oxaloacetate; octadecanoate; octadecadienoate; Ornithine; Phenylacetaldehyde; Adenosine 3',5'-bisphosphate; Phenethyl acetate; D-Phenylalanine; L-Phenylalanine; L-Proline; Putrescine; L-Sorbitol; L-Serine; Sulfite; Spermidine; Spermine; L-Sorbose; Succinate; Sucrose; Taurine; Thymidine; L-Threonine; Thymine; L-Tryptophan; tetradecanoate; L-Tyrosine; Uracil; Urea; Uridine; L-Valine; Xanthine; Xanthosine.

Boundary reactions, extracellular, leaves the system: D-Xylose; Xylitol; Pectin; D-Galacturonate; D-Arabitol; fab; rol; L-rhamnose; PAS_chr1_PHO_folding.

Boundary reactions, cytoplasm, leaves the system: FACOAE140_no_1_fwd_complex; FACOAL260_no_1_fwd_complex; FACOAL260_no_2_fwd_complex; FACOAL260_no_3_fwd_complex; DAGL_PP_no_1_fwd_complex; DAGL_PP_no_2_fwd_complex; MIPCS124_SC_no_1_fwd_complex; MIPCS126_SC_no_1_fwd_complex; MIPCS224_SC_no_1_fwd_complex; MIPCS226_SC_no_1_fwd_complex; MIPCS324_SC_no_1_fwd_complex; MIPCS326_SC_no_1_fwd_complex; NADH2_u6mh_no_1_fwd_complex; NDPK10_no_1_fwd_complex; NDPK10_no_1_rvs_complex; NTP10_no_1_fwd_complex; NTP5_no_1_fwd_complex; NTP7_no_1_fwd_complex; NTP9_no_1_fwd_complex; SPHK21c_no_1_fwd_complex; POLYPPE_no_1_fwd_complex; POLYPPE_no_1_rvs_complex; NDP11_no_1_fwd_complex; PHEPYRAT_no_1_fwd_complex; PHEPYRAT_no_1_rvs_complex; PHEPYRAT_no_2_fwd_complex; PHEPYRAT_no_2_rvs_complex; PHEPYRAT_no_3_fwd_complex; PHEPYRAT_no_3_rvs_complex; PHEPYRAT_no_4_fwd_complex; PHEPYRAT_no_4_rvs_complex; PHEPYRAT_no_5_fwd_complex; PHEPYRAT_no_5_rvs_complex; NDP10_no_1_fwd_complex; MAGL_PP_no_1_fwd_complex; MAGL_PP_no_2_fwd_complex; CERASE116_no_1_fwd_complex; CERASE116_no_2_fwd_complex; CERASE118_no_1_fwd_complex; CERASE118_no_2_fwd_complex; CERASE16d4_no_1_fwd_complex; CERASE16d4_no_2_fwd_complex; CERASE18d4_no_1_fwd_complex; CERASE18d4_no_2_fwd_complex; CERASE124_no_1_fwd_complex; CERASE124_no_2_fwd_complex; CERASE126_no_1_fwd_complex; CERASE126_no_2_fwd_complex; PYDXNDH_no_1_fwd_complex; PYDXNDH_no_2_fwd_complex; NDP12_no_1_fwd_complex; GLCCERS16d4_no_1_fwd_complex; GLCCERS16d8_no_1_fwd_complex; GLCCERS16m9_no_1_fwd_complex; GLCCERS18_no_1_fwd_complex; GLCCERS18d4_no_1_fwd_complex; GLCCERS18d8_no_1_fwd_complex; GLCCERS18m9_no_1_fwd_complex; CERS116_no_1_fwd_complex; CERS118_no_1_fwd_complex; CER4DS16_no_1_fwd_complex; CER4DS18_no_1_fwd_complex; CER4DS2d16_no_1_fwd_complex; CER4DS2d18_no_1_fwd_complex; PYDXS_no_1_fwd_complex; PYDXS_no_2_fwd_complex; TYRPYRAT_no_1_fwd_complex; TYRPYRAT_no_1_rvs_complex; TYRPYRAT_no_2_fwd_complex; TYRPYRAT_no_2_rvs_complex; TYRPYRAT_no_3_fwd_complex; TYRPYRAT_no_3_rvs_complex; TYRPYRAT_no_4_fwd_complex; TYRPYRAT_no_4_rvs_complex; TYRPYRAT_no_5_fwd_complex; TYRPYRAT_no_5_rvs_complex; OPMT1_no_1_fwd_complex; OPMT1_no_2_fwd_complex; OPMT1_no_3_fwd_complex; OPMT1_no_4_fwd_complex; OPMT1_no_5_fwd_complex; OPMT1_no_6_fwd_complex; OPMT2_no_1_fwd_complex; OPMT2_no_2_fwd_complex; OPMT2_no_3_fwd_complex; OPMT2_no_4_fwd_complex; OPMT2_no_5_fwd_complex; OPMT2_no_6_fwd_complex; HCO3DH_no_1_fwd_complex; HCO3DH_no_1_rvs_complex; FACOAL180p_no_1_fwd_complex; FACOAL180p_no_2_fwd_complex; FACOAL181p_no_1_fwd_complex; FACOAL181p_no_2_fwd_complex; FACOAL182p_no_1_fwd_complex; FACOAL182p_no_2_fwd_complex; FACOAL183p_no_1_fwd_complex; FACOAL183p_no_2_fwd_complex; FACOAL240_no_1_fwd_complex; FACOAL240_no_2_fwd_complex; FACOAL240_no_3_fwd_complex; PTE141x_no_1_fwd_complex; PTE161x_no_1_fwd_complex; PTE181x_no_1_fwd_complex; PTE182x_no_1_fwd_complex; PTE183x_no_1_fwd_complex; PTE260x_no_1_fwd_complex; DESAT182_no_1_fwd_complex; POLYPPX_no_1_fwd_complex; CER8DS16_no_1_fwd_complex; CER8DS18_no_1_fwd_complex; CER8DS2d16_no_1_fwd_complex; CER8DS2d18_no_1_fwd_complex; CER9MET16_no_1_fwd_complex; CER9MET18_no_1_fwd_complex; SBPP3er_no_1_fwd_complex; SGPL12_no_1_fwd_complex; HXDCEALR_no_1_fwd_complex; HXDCEALR_no_1_rvs_complex; CERS2d16_no_1_fwd_complex; CERS2d18_no_1_fwd_complex; CERS424_no_1_fwd_complex; CERS426_no_1_fwd_complex; IPC116PLC_PP_no_1_fwd_complex; IPC118PLC_PP_no_1_fwd_complex; IPC424PLC_PP_no_1_fwd_complex; IPC426PLC_PP_no_1_fwd_complex; IPCS116_PP_no_1_fwd_complex; IPCS118_PP_no_1_fwd_complex; IPCS424_PP_no_1_fwd_complex; IPCS426_PP_no_1_fwd_complex; mip2c424plc_pp_no_1_fwd_complex; mip2c426plc_pp_no_1_fwd_complex; mip2cs424_pp_no_1_fwd_complex; mip2cs426_pp_no_1_fwd_complex; mipc424plc_pp_no_1_fwd_complex; mipc426plc_pp_no_1_fwd_complex; MIPCS424_SC_no_1_fwd_complex; MIPCS426_SC_no_1_fwd_complex; DEDOLPP_no_1_fwd_complex; DEDOLPP_no_2_fwd_complex; DEDOLS_no_1_fwd_complex; DEDOLS_no_1_rvs_complex; PI34BP4P_PP_no_1_fwd_complex; PI34BP4P_PP_no_2_fwd_complex; PMI23456PH_no_1_fwd_complex; PMI23456PS_no_1_fwd_complex; PMI12456PH_no_1_fwd_complex; PMI12456PS_no_1_fwd_complex; DPMI2346PH1_no_1_fwd_complex.

Boundary reactions, cytoplasm, leaves the system: DPMI2346PS1_no_1_fwd_complex; DPMI2346PH5_no_1_fwd_complex; DPMI2346PS5_no_1_fwd_complex; DPMI1246PH3_no_1_fwd_complex; DPMI1246PS3_no_1_fwd_complex; DPMI1246PH5_no_1_fwd_complex; DPMI1246PS5_no_1_fwd_complex; AASAD2_no_1_fwd_complex; DESAT18_2_no_1_fwd_complex; G13MTg_no_1_fwd_complex; G13MTg_no_2_fwd_complex; G13MTg_no_3_fwd_complex; G13MTg_no_4_fwd_complex; G16MTg_no_1_fwd_complex; G16MTg_no_2_fwd_complex; G16MTg_no_3_fwd_complex; G16MTg_no_4_fwd_complex; G6PDA_no_1_fwd_complex; HYPOE_no_1_fwd_complex; HYPOE_no_2_fwd_complex; NTP4_no_1_fwd_complex; PYDAMK_no_1_fwd_complex; PYDAMK_no_2_fwd_complex; PYDXK_no_1_fwd_complex; PYDXK_no_2_fwd_complex; PYDXNK_no_1_fwd_complex; PYDXNK_no_2_fwd_complex; ABUTt2r_no_1_fwd_complex; ABUTt2r_no_1_rvs_complex; ABUTt2r_no_2_fwd_complex; ABUTt2r_no_2_rvs_complex; ARAB1D1_no_1_fwd_complex; CERH124_no_1_fwd_complex; CERH126_no_1_fwd_complex; CERS2d24_no_1_fwd_complex; CERS2d26_no_1_fwd_complex; CERS324_no_1_fwd_complex; CERS326_no_1_fwd_complex; CYOR_u6m_no_1_fwd_complex; DNMPPA_no_1_fwd_complex; FACOAL240p_no_1_fwd_complex; FACOAL260p_no_1_fwd_complex; FAO182p_even_even_no_1_fwd_complex; FAO182p_even_even_no_2_fwd_complex; FAO182p_even_even_no_3_fwd_complex; FAO182p_even_even_no_4_fwd_complex; FAO182p_even_even_no_5_fwd_complex; FAO182p_even_odd_no_1_fwd_complex; FAO182p_even_odd_no_2_fwd_complex; FAO182p_even_odd_no_3_fwd_complex; FAO182p_even_odd_no_4_fwd_complex; FAO182p_even_odd_no_5_fwd_complex; FAO182p_odd_odd_no_1_fwd_complex; FAO182p_odd_odd_no_2_fwd_complex; FAO182p_odd_odd_no_3_fwd_complex; FAO182p_odd_odd_no_4_fwd_complex; PDE2_no_1_fwd_complex; pla2_2e_no_1_fwd_complex; pla2_2e_no_2_fwd_complex; SBTD_D2_no_1_fwd_complex; SBTD_L_no_1_fwd_complex; SBTR_no_1_fwd_complex; PDXPHT_no_1_fwd_complex; PDXPHT_no_2_fwd_complex; EPISTESTH_Ppe_no_1_fwd_complex; ERGSTESTH_Ppe_no_1_fwd_complex; FECOSTESTH_Ppe_no_1_fwd_complex; LANOSTESTH_Ppe_no_1_fwd_complex; ZYMSTESTH_Ppe_no_1_fwd_complex; plbpc_ppe2_no_1_fwd_complex; plbpc_ppe2_no_2_fwd_complex; CERS124er_no_1_fwd_complex; CERS124er_no_2_fwd_complex; CERS126er_no_1_fwd_complex; CERS126er_no_2_fwd_complex; CERASE124er_no_1_fwd_complex; CERASE126er_no_1_fwd_complex; CERASE224er_no_1_fwd_complex; CERASE226er_no_1_fwd_complex; PTE12x_no_1_fwd_complex; CERS224er_no_1_fwd_complex; CERS224er_no_2_fwd_complex; CERS226er_no_1_fwd_complex; CERS226er_no_2_fwd_complex; IPC124PLC_PP_no_1_fwd_complex; IPC126PLC_PP_no_1_fwd_complex; IPC224PLC_PP_no_1_fwd_complex; IPC226PLC_PP_no_1_fwd_complex; IPC324PLC_PP_no_1_fwd_complex; IPC326PLC_PP_no_1_fwd_complex; IPCS124_PP_no_1_fwd_complex; IPCS126_PP_no_1_fwd_complex; IPCS224_PP_no_1_fwd_complex; IPCS226_PP_no_1_fwd_complex; IPCS324_PP_no_1_fwd_complex; IPCS326_PP_no_1_fwd_complex; MIP2C124PLC_PP_no_1_fwd_complex; MIP2C126PLC_PP_no_1_fwd_complex; MIP2C224PLC_PP_no_1_fwd_complex; MIP2C226PLC_PP_no_1_fwd_complex; MIP2C324PLC_PP_no_1_fwd_complex; MIP2C326PLC_PP_no_1_fwd_complex; MIP2CS124_PP_no_1_fwd_complex; MIP2CS126_PP_no_1_fwd_complex; MIP2CS224_PP_no_1_fwd_complex; MIP2CS226_PP_no_1_fwd_complex; MIP2CS324_PP_no_1_fwd_complex; MIP2CS326_PP_no_1_fwd_complex; MIPC124PLC_PP_no_1_fwd_complex; MIPC126PLC_PP_no_1_fwd_complex; MIPC224PLC_PP_no_1_fwd_complex; MIPC226PLC_PP_no_1_fwd_complex; MIPC324PLC_PP_no_1_fwd_complex; MIPC326PLC_PP_no_1_fwd_complex; EPISTt_no_1_fwd_complex; EPISTt_no_1_rvs_complex; 13BGHe_no_1_fwd_complex; 13BGHe_no_2_fwd_complex; 4HGLSDm_no_1_fwd_complex; 4HGLSDm_no_1_rvs_complex; 4HTHRS_no_1_fwd_complex; AASAD1_no_1_fwd_complex; ACACT1m_no_1_fwd_complex; ACP1e_no_1_fwd_complex; ACSm_no_1_fwd_complex; ACSp_no_1_fwd_complex; ACt2e_no_1_fwd_complex; ADEt2_no_1_fwd_complex; ADEt2_no_2_fwd_complex; ADK1_no_1_fwd_complex; ADK1_no_1_rvs_complex; ADK3_no_1_fwd_complex; ADK3_no_1_rvs_complex; ADK3m_no_1_fwd_complex; ADK3m_no_1_rvs_complex; ADK4_no_1_fwd_complex; ADK4_no_1_rvs_complex; ADK4m_no_1_fwd_complex; ADK4m_no_1_rvs_complex; ADNt2_no_1_fwd_complex; AHSERL_no_1_fwd_complex; AKGDam_no_1_fwd_complex; AKGDam_no_1_rvs_complex; AKGDam_no_2_fwd_complex; AKGDam_no_2_rvs_complex; AKGDam_no_3_fwd_complex; AKGDam_no_3_rvs_complex; ALAt2r_no_1_fwd_complex; ALAt2r_no_1_rvs_complex; ALAt2r_no_2_fwd_complex.

Boundary reactions, cytoplasm, leaves the system: ALAt2r_no_2_rvs_complex; ALAt2r_no_3_fwd_complex; ALAt2r_no_3_rvs_complex; ALAt2r_no_4_fwd_complex; ALAt2r_no_4_rvs_complex; ALAt2r_no_5_fwd_complex; ALAt2r_no_5_rvs_complex; ALATA_Lm_no_1_fwd_complex; ALATA_Lm_no_1_rvs_complex; ALDD20xm_no_1_fwd_complex; ALDD20xm_no_2_fwd_complex; ALDD20xm_no_3_fwd_complex; ALDD20xm_no_4_fwd_complex; ALDD20y_no_1_fwd_complex; ALDD20y_no_2_fwd_complex; ALDD20y_no_3_fwd_complex; ALDD20y_no_4_fwd_complex; ALDD20ym_no_1_fwd_complex; ALDD20ym_no_2_fwd_complex; ALDD20ym_no_3_fwd_complex; ALDD20ym_no_4_fwd_complex; ALDD2y_no_1_fwd_complex; ALDD2y_no_2_fwd_complex; ALDD2y_no_3_fwd_complex; ALDD2y_no_4_fwd_complex; ALDD2ym_no_1_fwd_complex; ALDD2ym_no_2_fwd_complex; ALDD2ym_no_3_fwd_complex; ALDD2ym_no_4_fwd_complex; ALLTTti_no_1_fwd_complex; AMETt2_no_1_fwd_complex; AMID_no_1_fwd_complex; AMID_no_2_fwd_complex; AMID2_no_1_fwd_complex; AMPN_no_1_fwd_complex; ARABR_no_1_fwd_complex; ARABR_no_2_fwd_complex; ARGt2r_no_1_fwd_complex; ARGt2r_no_1_rvs_complex; ARGt2r_no_2_fwd_complex; ARGt2r_no_2_rvs_complex; ARMT_no_1_fwd_complex; ASNNe_no_1_fwd_complex; ASNt2r_no_1_fwd_complex; ASNt2r_no_1_rvs_complex; ASNt2r_no_2_fwd_complex; ASNt2r_no_2_rvs_complex; ASNt2r_no_3_fwd_complex; ASNt2r_no_3_rvs_complex; ASNt2r_no_4_fwd_complex; ASNt2r_no_4_rvs_complex; ASPt2r_no_1_fwd_complex; ASPt2r_no_1_rvs_complex; ASPt2r_no_2_fwd_complex; ASPt2r_no_2_rvs_complex; ASPt2r_no_3_fwd_complex; ASPt2r_no_3_rvs_complex; ASPt2r_no_4_fwd_complex; ASPt2r_no_4_rvs_complex; ATHRDHr_no_1_fwd_complex; ATHRDHr_no_1_rvs_complex; ATPATF2_no_1_fwd_complex; ATPATF3_no_1_fwd_complex; ATPH1_no_1_fwd_complex; ATPS_no_1_fwd_complex; ATPS3g_no_1_fwd_complex; ATPtm_H_no_1_fwd_complex; BTNt2i_no_1_fwd_complex; CHLt2_no_1_fwd_complex; CHTNDA_no_1_fwd_complex; CITtbm_no_1_fwd_complex; CITtbm_no_1_rvs_complex; CRNt_no_1_fwd_complex; CRNt_no_1_rvs_complex; CSNt2_no_1_fwd_complex; CSNt2_no_2_fwd_complex; CTPS2_no_1_fwd_complex; CYSt2r_no_1_fwd_complex; CYSt2r_no_1_rvs_complex; CYSt2r_no_2_fwd_complex; CYSt2r_no_2_rvs_complex; CYSt2r_no_3_fwd_complex; CYSt2r_no_3_rvs_complex; CYSTLp_no_1_fwd_complex; CYTDt2_no_1_fwd_complex; DCTPD_no_1_fwd_complex; DCYTD_no_1_fwd_complex; DESAT16_no_1_fwd_complex; DESAT18_no_1_fwd_complex; DHFRim_no_1_fwd_complex; DHPSm_no_1_fwd_complex; DOLK_no_1_fwd_complex; dolpmmer_no_1_fwd_complex; dolpmmer_no_2_fwd_complex; dolpmmer_no_3_fwd_complex; DPGM_no_1_fwd_complex; DPGM_no_1_rvs_complex; DPRm_no_1_fwd_complex; DRBK_no_1_fwd_complex; DROPPRy_no_1_fwd_complex; DRTPPD_no_1_fwd_complex; DXHPScm_no_1_fwd_complex; EHGLATm_no_1_fwd_complex; EHGLATp_no_1_fwd_complex; ERGSTt_no_1_fwd_complex; ERGSTt_no_1_rvs_complex; FA141COAabcp_no_1_fwd_complex; FA141COAabcp_no_2_fwd_complex; FA161COAabcp_no_1_fwd_complex; FA161COAabcp_no_2_fwd_complex; FACOAL100p_no_1_fwd_complex; FACOAL120p_no_1_fwd_complex; FACOAL140_no_1_fwd_complex; FACOAL140p_no_1_fwd_complex; FACOAL141_no_1_fwd_complex; FACOAL141p_no_1_fwd_complex; FACOAL160p_no_1_fwd_complex; FACOAL161_no_1_fwd_complex; FACOAL161p_no_1_fwd_complex; FACOAL80p_no_1_fwd_complex; FAO141p_even_no_1_fwd_complex; FAO141p_even_no_2_fwd_complex; FAO141p_even_no_3_fwd_complex; FAO141p_even_no_4_fwd_complex; FAO141p_even_no_5_fwd_complex; FAO141p_odd_no_1_fwd_complex; FAO141p_odd_no_2_fwd_complex; FAO141p_odd_no_3_fwd_complex; FAO141p_odd_no_4_fwd_complex; FAO161p_even_no_1_fwd_complex; FAO161p_even_no_2_fwd_complex; FAO161p_even_no_3_fwd_complex; FAO161p_even_no_4_fwd_complex; FAO161p_even_no_5_fwd_complex; FAO161p_odd_no_1_fwd_complex; FAO161p_odd_no_2_fwd_complex; FAO161p_odd_no_3_fwd_complex; FAO161p_odd_no_4_fwd_complex; FAO181p_even_no_1_fwd_complex; FAO181p_even_no_2_fwd_complex; FAO181p_even_no_3_fwd_complex; FAO181p_even_no_4_fwd_complex; FAO181p_even_no_5_fwd_complex; FAO181p_odd_no_1_fwd_complex; FAO181p_odd_no_2_fwd_complex; FAO181p_odd_no_3_fwd_complex; FAO181p_odd_no_4_fwd_complex; FBA2_no_1_fwd_complex; FBA2_no_1_rvs_complex; FBA3_no_1_fwd_complex.

Boundary reactions, cytoplasm, leaves the system: FBA3_no_1_rvs_complex; FOLD3m_no_1_fwd_complex; FRDcm_no_1_fwd_complex; FRUt2_no_1_fwd_complex; G12MT1g_no_1_fwd_complex; G12MT1g_no_2_fwd_complex; G12MT1g_no_3_fwd_complex; G12MT1g_no_4_fwd_complex; G12MT2g_no_1_fwd_complex; G12MT2g_no_2_fwd_complex; G12MT2g_no_3_fwd_complex; G12MT2g_no_4_fwd_complex; G3PCt_no_1_fwd_complex; G3PCt_no_1_rvs_complex; G5SD2_no_1_fwd_complex; G6PI_no_1_fwd_complex; G6PI_no_1_rvs_complex; G6PI_no_2_fwd_complex; G6PI_no_2_rvs_complex; GALt2_no_1_fwd_complex; GALt2_no_2_fwd_complex; GCC2am_no_1_fwd_complex; GCC2am_no_1_rvs_complex; GCC2am_no_2_fwd_complex; GCC2am_no_2_rvs_complex; GCC2am_no_3_fwd_complex; GCC2am_no_3_rvs_complex; GCC2am_no_4_fwd_complex; GCC2am_no_4_rvs_complex; GCC2cm_no_1_fwd_complex; GCC2cm_no_1_rvs_complex; GCC2cm_no_2_fwd_complex; GCC2cm_no_2_rvs_complex; GCC2cm_no_3_fwd_complex; GCC2cm_no_3_rvs_complex; GCC2cm_no_4_fwd_complex; GCC2cm_no_4_rvs_complex; GK2_no_1_fwd_complex; GK2_no_1_rvs_complex; GLCt1_no_1_fwd_complex; GLCt1_no_2_fwd_complex; GLNt2r_no_1_fwd_complex; GLNt2r_no_1_rvs_complex; GLNt2r_no_2_fwd_complex; GLNt2r_no_2_rvs_complex; GLNt2r_no_3_fwd_complex; GLNt2r_no_3_rvs_complex; GLNt2r_no_4_fwd_complex; GLNt2r_no_4_rvs_complex; GLUK_no_1_fwd_complex; GLUt2r_no_1_fwd_complex; GLUt2r_no_1_rvs_complex; GLUt2r_no_2_fwd_complex; GLUt2r_no_2_rvs_complex; GLUt2r_no_3_fwd_complex; GLUt2r_no_3_rvs_complex; GLUt2r_no_4_fwd_complex; GLUt2r_no_4_rvs_complex; GLUt2r_no_5_fwd_complex; GLUt2r_no_5_rvs_complex; GLYCLm_no_1_fwd_complex; GLYCLm_no_2_fwd_complex; GLYCLm_no_3_fwd_complex; GLYCLm_no_4_fwd_complex; GLYOXm_no_1_fwd_complex; GLYt2r_no_1_fwd_complex; GLYt2r_no_1_rvs_complex; GLYt2r_no_2_fwd_complex; GLYt2r_no_2_rvs_complex; GLYt2r_no_3_fwd_complex; GLYt2r_no_3_rvs_complex; GLYt2r_no_4_fwd_complex; GLYt2r_no_4_rvs_complex; GLYt2r_no_5_fwd_complex; GLYt2r_no_5_rvs_complex; GTHP_no_1_fwd_complex; GTHP_no_1_rvs_complex; GTHP_no_2_fwd_complex; GTHP_no_2_rvs_complex; GTHRDt2_no_1_fwd_complex; GTMLT_no_1_fwd_complex; GUAt2r_no_1_fwd_complex; GUAt2r_no_1_rvs_complex; GUAt2r_no_2_fwd_complex; GUAt2r_no_2_rvs_complex; HCITSn_no_1_fwd_complex; HICITDm_no_1_fwd_complex; HICITDm_no_1_rvs_complex; HISt2r_no_1_fwd_complex; HISt2r_no_1_rvs_complex; HISt2r_no_2_fwd_complex; HISt2r_no_2_rvs_complex; HISt2r_no_3_fwd_complex; HISt2r_no_3_rvs_complex; HMGCOASm_no_1_fwd_complex; HMGCOASm_no_1_rvs_complex; HMPK1_no_1_fwd_complex; HMPK1_no_2_fwd_complex; HPROb_no_1_fwd_complex; HPROxm_no_1_fwd_complex; HPROym_no_1_fwd_complex; ICDHxm_no_1_fwd_complex; ICDHym_no_1_fwd_complex; ICDHyp_no_1_fwd_complex; ILEt2r_no_1_fwd_complex; ILEt2r_no_1_rvs_complex; ILEt2r_no_2_fwd_complex; ILEt2r_no_2_rvs_complex; ILETAm_no_1_fwd_complex; ILETAm_no_1_rvs_complex; INDPYRD_no_1_fwd_complex; INDPYRD_no_1_rvs_complex; INDPYRD_no_2_fwd_complex; INDPYRD_no_2_rvs_complex; INSTt2_no_1_fwd_complex; IPPSm_no_1_fwd_complex; ITCOALm_no_1_fwd_complex; ITCOALm_no_1_rvs_complex; LEUt2r_no_1_fwd_complex; LEUt2r_no_1_rvs_complex; LEUt2r_no_2_fwd_complex; LEUt2r_no_2_rvs_complex; LEUt2r_no_3_fwd_complex; LEUt2r_no_3_rvs_complex; LEUTAm_no_1_fwd_complex; LEUTAm_no_1_rvs_complex; L_LACt2r_no_1_fwd_complex; LSERDHr_no_1_fwd_complex; LSERDHr_no_1_rvs_complex; LYSt2r_no_1_fwd_complex; LYSt2r_no_1_rvs_complex; LYSt2r_no_2_fwd_complex; LYSt2r_no_2_rvs_complex; MALTt2_no_1_fwd_complex; MANt2_no_1_fwd_complex; ME2m_no_1_fwd_complex; METt2r_no_1_fwd_complex; METt2r_no_1_rvs_complex; METt2r_no_2_fwd_complex; METt2r_no_2_rvs_complex; METt2r_no_3_fwd_complex; METt2r_no_3_rvs_complex; METt2r_no_4_fwd_complex; METt2r_no_4_rvs_complex; METt2r_no_5_fwd_complex; METt2r_no_5_rvs_complex; METt2r_no_6_fwd_complex; METt2r_no_6_rvs_complex; METt2r_no_7_fwd_complex; METt2r_no_7_rvs_complex.

Boundary reactions, cytoplasm, leaves the system: MEVK2_no_1_fwd_complex; MEVK3_no_1_fwd_complex; MEVK4_no_1_fwd_complex; MHPGLUT_no_1_fwd_complex; MI1345PKn_no_1_fwd_complex; MI1456PKn_no_1_fwd_complex; MI145P6Kn_no_1_fwd_complex; MI145PKn_no_1_fwd_complex; MMETt2_no_1_fwd_complex; MTAP_no_1_fwd_complex; MTHFC_no_1_fwd_complex; MTHFC_no_1_rvs_complex; MTHFCm_no_1_fwd_complex; MTHFCm_no_1_rvs_complex; NADH2_u6cm_no_1_fwd_complex; NADH2_u6m_no_1_fwd_complex; NADH2_u6m_no_2_fwd_complex; NAt3_1_no_1_fwd_complex; NAt3_1_no_1_rvs_complex; NDP1_no_1_fwd_complex; NDP3g_no_1_fwd_complex; NDPK9_no_1_fwd_complex; NDPK9_no_1_rvs_complex; NNDPRm_no_1_fwd_complex; NNMT_no_1_fwd_complex; NTD2_no_1_fwd_complex; NTRLASE2_no_1_fwd_complex; NTRLASE2_no_2_fwd_complex; NTRLASE2_no_3_fwd_complex; NTRLASE3_no_1_fwd_complex; NTRLASE3_no_2_fwd_complex; NTRLASE3_no_3_fwd_complex; OHPBAT_no_1_fwd_complex; OHPBAT_no_1_rvs_complex; OMCDCm_no_1_fwd_complex; ORNt2r_no_1_fwd_complex; ORNt2r_no_1_rvs_complex; ORNt2r_no_2_fwd_complex; ORNt2r_no_2_rvs_complex; OXO2Ctm_no_1_fwd_complex; OXO2Ctm_no_1_rvs_complex; P5CR_no_1_fwd_complex; PDE3_no_1_fwd_complex; PDE5_no_1_fwd_complex; PDX5PO_no_1_fwd_complex; PDX5PO_no_1_rvs_complex; pepat_no_1_fwd_complex; pepat_no_2_fwd_complex; PFK_2_no_1_fwd_complex; PFK_3_no_1_fwd_complex; PHEt2r_no_1_fwd_complex; PHEt2r_no_1_rvs_complex; PHEt2r_no_2_fwd_complex; PHEt2r_no_2_rvs_complex; PIt2m_no_1_fwd_complex; PIt2m_no_1_rvs_complex; PMI12346PH_no_1_fwd_complex; PMI1346PH_no_1_fwd_complex; PNTOt2_no_1_fwd_complex; PNTOt2_no_1_rvs_complex; POLYAO_no_1_fwd_complex; POLYAO2_no_1_fwd_complex; PPNCL2_no_1_fwd_complex; PROt2r_no_1_fwd_complex; PROt2r_no_1_rvs_complex; PROt2r_no_2_fwd_complex; PROt2r_no_2_rvs_complex; PROt2r_no_3_fwd_complex; PROt2r_no_3_rvs_complex; PSPHPL_no_1_fwd_complex; PTE2x_no_1_fwd_complex; PUNP1m_no_1_fwd_complex; PUNP1m_no_1_rvs_complex; PUNP3m_no_1_fwd_complex; PUNP3m_no_1_rvs_complex; PUNP7_no_1_fwd_complex; PUNP7_no_1_rvs_complex; PYAM5PO_no_1_fwd_complex; PYDXNO_no_1_fwd_complex; PYDXO_no_1_fwd_complex; PYR5CDm_no_1_fwd_complex; PYRt2_no_1_fwd_complex; RBFKm_no_1_fwd_complex; RNDR1n_no_1_fwd_complex; RNDR1n_no_2_fwd_complex; RNDR2n_no_1_fwd_complex; RNDR2n_no_2_fwd_complex; RNDR3n_no_1_fwd_complex; RNDR3n_no_2_fwd_complex; RNDR4n_no_1_fwd_complex; RNDR4n_no_2_fwd_complex; RNMK_no_1_fwd_complex; RNTR1_no_1_fwd_complex; RNTR2_no_1_fwd_complex; RNTR3_no_1_fwd_complex; RNTR4_no_1_fwd_complex; SERt2r_no_1_fwd_complex; SERt2r_no_1_rvs_complex; SERt2r_no_2_fwd_complex; SERt2r_no_2_rvs_complex; SERt2r_no_3_fwd_complex; SERt2r_no_3_rvs_complex; SERt2r_no_4_fwd_complex; SERt2r_no_4_rvs_complex; SERt2r_no_5_fwd_complex; SERt2r_no_5_rvs_complex; SLFAT_no_1_fwd_complex; SLFAT_no_1_rvs_complex; SPHPL_no_1_fwd_complex; SUCD2_u6m_no_1_fwd_complex; SUCD2_u6m_no_1_rvs_complex; THIORDXi_no_1_fwd_complex; THIORDXi_no_2_fwd_complex; THMDPe_no_1_fwd_complex; THMPe_no_1_fwd_complex; THMt2_no_1_fwd_complex; THRA2i_no_1_fwd_complex; THRD_Lm_no_1_fwd_complex; THRt2r_no_1_fwd_complex; THRt2r_no_1_rvs_complex; THRt2r_no_2_fwd_complex; THRt2r_no_2_rvs_complex; THRt2r_no_3_fwd_complex; THRt2r_no_3_rvs_complex; TMDPP_no_1_fwd_complex; TMDPP_no_1_rvs_complex; TMDPPK_no_1_fwd_complex; TRDRm_no_1_fwd_complex; TRDRm_no_2_fwd_complex; TRPt2r_no_1_fwd_complex; TRPt2r_no_1_rvs_complex; TRPt2r_no_2_fwd_complex; TRPt2r_no_2_rvs_complex; TRPTA_no_1_fwd_complex; TRPTA_no_1_rvs_complex; TRPTA_no_2_fwd_complex; TRPTA_no_2_rvs_complex; TYRt2r_no_1_fwd_complex; TYRt2r_no_1_rvs_complex; TYRt2r_no_2_fwd_complex; TYRt2r_no_2_rvs_complex; udpg4e_no_1_fwd_complex; udpg4e_no_1_rvs_complex; UMPKn_no_1_fwd_complex; UMPKn_no_1_rvs_complex; URAt2_no_1_fwd_complex; UREA2t2_no_1_fwd_complex; UREA2t2_no_1_rvs_complex; URIDK2rn_no_1_fwd_complex; URIDK2rn_no_1_rvs_complex.

Boundary reactions, cytoplasm, leaves the system: URIt2_no_1_fwd_complex; URIt2_no_2_fwd_complex; VALt2r_no_1_fwd_complex; VALt2r_no_1_rvs_complex; VALt2r_no_2_fwd_complex; VALt2r_no_2_rvs_complex; XPPT_no_1_fwd_complex; XYLR_no_1_fwd_complex; XYLR_no_2_fwd_complex; YUMPS_no_1_fwd_complex; YUMPS_no_1_rvs_complex; YUMPS_no_2_fwd_complex; YUMPS_no_2_rvs_complex; YUMPS_no_3_fwd_complex; YUMPS_no_3_rvs_complex; ZYMSTt_no_1_fwd_complex; ZYMSTt_no_1_rvs_complex; NDP7_no_1_fwd_complex; ACOAHim_no_1_fwd_complex; NADS1n_no_1_fwd_complex; TYRTAim_no_1_fwd_complex; TYRTAip_no_1_fwd_complex; FTHFLmi_no_1_fwd_complex; GLYCDy_no_1_fwd_complex; VALTAim_no_1_fwd_complex; DASYNm_PP_no_1_fwd_complex; DASYNm_PP_no_1_rvs_complex; PSERSm_PP_no_1_fwd_complex; DHORDfum_no_1_fwd_complex; BTDD_RR_no_1_fwd_complex; BTDD_RR_no_1_rvs_complex; G6PI3_no_1_fwd_complex; G6PI3_no_1_rvs_complex; PPTTm_no_1_fwd_complex; ACON3MT_no_1_fwd_complex; PI3P5K_PP_no_1_fwd_complex; HEMEOSm_no_1_fwd_complex; PLBP1I_PPe_no_1_fwd_complex; ACALDCD_no_1_fwd_complex; ARAB14LO_no_1_fwd_complex; ARAB14LO_no_1_rvs_complex; 16GS_no_1_fwd_complex; 16GS_no_2_fwd_complex; GLCGSDv_no_1_fwd_complex; 3IPM3MT_no_1_fwd_complex; 3MOBDC_no_1_fwd_complex; 4MOPDC_no_1_fwd_complex; 4MOPDC_no_2_fwd_complex; ACHLE1_no_1_fwd_complex; ACHLE2_no_1_fwd_complex; ACHLE3_no_1_fwd_complex; ALCD22xi_no_1_fwd_complex; ALCD22xi_no_2_fwd_complex; ALCD22xim_no_1_fwd_complex; ALCD22yi_no_1_fwd_complex; ALCD22yi_no_2_fwd_complex; ALCD23xi_no_1_fwd_complex; ALCD23xi_no_2_fwd_complex; ALCD23xim_no_1_fwd_complex; ALCD23yi_no_1_fwd_complex; ALCD24xi_no_1_fwd_complex; ALCD24xi_no_2_fwd_complex; ALCD24xim_no_1_fwd_complex; ALCD24yi_no_1_fwd_complex; ALCD25xi_no_1_fwd_complex; ALCD25xi_no_2_fwd_complex; ALCD25xim_no_1_fwd_complex; ALCD25yi_no_1_fwd_complex; ALCD26xi_no_1_fwd_complex; ALCD26xi_no_2_fwd_complex; ALCD26xim_no_1_fwd_complex; PTE10x_no_1_fwd_complex; PTE11x_no_1_fwd_complex; PTE7x_no_1_fwd_complex; PTE8x_no_1_fwd_complex; PTE9x_no_1_fwd_complex; PCDAGAT_no_1_fwd_complex; DHORD4i_no_1_fwd_complex; DHORDi_no_1_fwd_complex; COAHLp_no_1_fwd_complex; LPP_PP_no_1_fwd_complex; LPP_PP_no_2_fwd_complex; MI13456PKn_no_1_fwd_complex; PI35BP5P_PP_no_1_fwd_complex; PI35BP5P_PP_no_2_fwd_complex; PIN4Kn_PP_no_1_fwd_complex; PMI12346PS_no_1_fwd_complex; PMI1346PS_no_1_fwd_complex; HEMEOMOm_no_1_fwd_complex; HEMEOMOm_no_2_fwd_complex; HEMEOMOm_no_3_fwd_complex; PYRDC2_no_1_fwd_complex; SBPP2er_no_1_fwd_complex; C22STDSx_no_1_fwd_complex; C22STDSx_no_2_fwd_complex; C22STDSx_no_3_fwd_complex; C22STDSx_no_4_fwd_complex; LNS14DMx_no_1_fwd_complex; LNS14DMx_no_2_fwd_complex; LNS14DMx_no_3_fwd_complex; LNS14DMx_no_4_fwd_complex; THZPSN1_PP_no_1_fwd_complex; THZPSN2_PP_no_1_fwd_complex; FECOSTt_no_1_fwd_complex; FECOSTt_no_1_rvs_complex; G3PIt_no_1_fwd_complex; G3PIt_no_1_rvs_complex; GLYCt2_no_1_fwd_complex; LANOSTt_no_1_fwd_complex; LANOSTt_no_1_rvs_complex; NACt_no_1_fwd_complex; NACt_no_1_rvs_complex; NFORTYRt_no_1_fwd_complex; NH4ti_no_1_fwd_complex; PTRCt3i_no_1_fwd_complex; PTRCt3i_no_2_fwd_complex; PTRCtex2_no_1_fwd_complex; SO3ti_no_1_fwd_complex; SPMDt3i_no_1_fwd_complex; SPMDt3i_no_2_fwd_complex; SPMDtex2_no_1_fwd_complex; SPRMt2i_no_1_fwd_complex; SPRMt2i_no_2_fwd_complex; SPRMt2i_no_3_fwd_complex; GDPMANNtg_no_1_fwd_complex; UDPGALt2g_no_1_fwd_complex; CTPtm_no_1_fwd_complex; GLUt7m_no_1_fwd_complex; THMPPt2m_no_1_fwd_complex; ASNt6_no_1_fwd_complex; GLNt6_no_1_fwd_complex; GLUt7_no_1_fwd_complex; ILEt6_no_1_fwd_complex; LEUt6_no_1_fwd_complex; TCHOLAabcv_no_1_fwd_complex; NFTYROX_no_1_fwd_complex; NFTYROX_no_2_fwd_complex; 2DOXG6PP_no_1_fwd_complex; THIORDXm_no_1_fwd_complex; THIORDXm_no_1_rvs_complex; THIORDXm_no_2_fwd_complex; THIORDXm_no_2_rvs_complex; THIORDXni_no_1_fwd_complex; THIORDXni_no_2_fwd_complex; THIORDXp_no_1_fwd_complex; THIORDXp_no_1_rvs_complex; THIORDXp_no_2_fwd_complex; THIORDXp_no_2_rvs_complex; GCC2bim_no_1_fwd_complex; GCC2bim_no_2_fwd_complex.

Boundary reactions, cytoplasm, leaves the system: GCC2bim_no_3_fwd_complex; GCC2bim_no_4_fwd_complex; 2OXOADPTm_no_1_fwd_complex; 2OXOADPTm_no_1_rvs_complex; 3HAD100m_no_1_fwd_complex; 3HAD120m_no_1_fwd_complex; 3HAD140m_no_1_fwd_complex; 3HAD160m_no_1_fwd_complex; 3HAD180m_no_1_fwd_complex; 3HAD40m_no_1_fwd_complex; 3HAD60m_no_1_fwd_complex; 3HAD80m_no_1_fwd_complex; 3OAR100m_no_1_fwd_complex; 3OAR100m_no_1_rvs_complex; 3OAR100m_no_2_fwd_complex; 3OAR100m_no_2_rvs_complex; 3OAR120m_no_1_fwd_complex; 3OAR120m_no_1_rvs_complex; 3OAR120m_no_2_fwd_complex; 3OAR120m_no_2_rvs_complex; 3OAR140m_no_1_fwd_complex; 3OAR140m_no_1_rvs_complex; 3OAR140m_no_2_fwd_complex; 3OAR140m_no_2_rvs_complex; 3OAR160m_no_1_fwd_complex; 3OAR160m_no_1_rvs_complex; 3OAR160m_no_2_fwd_complex; 3OAR160m_no_2_rvs_complex; 3OAR180m_no_1_fwd_complex; 3OAR180m_no_1_rvs_complex; 3OAR180m_no_2_fwd_complex; 3OAR180m_no_2_rvs_complex; 3OAR40m_no_1_fwd_complex; 3OAR40m_no_1_rvs_complex; 3OAR40m_no_2_fwd_complex; 3OAR40m_no_2_rvs_complex; 3OAR60m_no_1_fwd_complex; 3OAR60m_no_1_rvs_complex; 3OAR60m_no_2_fwd_complex; 3OAR60m_no_2_rvs_complex; 3OAR80m_no_1_fwd_complex; 3OAR80m_no_1_rvs_complex; 3OAR80m_no_2_fwd_complex; 3OAR80m_no_2_rvs_complex; 3OAS100m_no_1_fwd_complex; 3OAS120m_no_1_fwd_complex; 3OAS140m_no_1_fwd_complex; 3OAS160m_no_1_fwd_complex; 3OAS180_no_1_fwd_complex; 3OAS60m_no_1_fwd_complex; 3OAS80m_no_1_fwd_complex; 3SALACBOXL_no_1_fwd_complex; 3SALACBOXL_no_2_fwd_complex; 3SALATAi_no_1_fwd_complex; 3SALATAi_no_2_fwd_complex; 5HOXINDACTOX_no_1_fwd_complex; AASAD3_no_1_fwd_complex; ACACT10m_no_1_fwd_complex; ACACT2rx_no_1_fwd_complex; ACACT3rx_no_1_fwd_complex; ACACT3rx_no_2_fwd_complex; ACGPID_no_1_fwd_complex; ACOAH_no_1_fwd_complex; ACODA_no_1_fwd_complex; ACPS1_no_1_fwd_complex; ADPRDP_no_1_fwd_complex; AHSERL2_no_1_fwd_complex; ALDD2x_no_1_fwd_complex; ALKP_no_1_fwd_complex; ALKPv_no_1_fwd_complex; AMPTASECG_no_1_fwd_complex; AMPTASECG_no_2_fwd_complex; AMPTASECG_no_3_fwd_complex; AMPTASECG_no_4_fwd_complex; AMPTASECG_no_5_fwd_complex; AMPTASECG_no_6_fwd_complex; AMPTASECG_no_7_fwd_complex; APAT2r_no_1_fwd_complex; APAT2r_no_2_fwd_complex; APRAUR_no_1_fwd_complex; ASPO1_no_1_fwd_complex; ASPO6_no_1_fwd_complex; BBHOX_no_1_fwd_complex; BBHOX_no_2_fwd_complex; BDMT_no_1_fwd_complex; BMTer_no_1_fwd_complex; BMTer_no_2_fwd_complex; BMTer_no_3_fwd_complex; BMTer_no_4_fwd_complex; BMTer_no_5_fwd_complex; BMTer_no_6_fwd_complex; BMTer_no_7_fwd_complex; BMTer_no_8_fwd_complex; BMTer_no_9_fwd_complex; BMTer_no_10_fwd_complex; BMTer_no_11_fwd_complex; BMTer_no_12_fwd_complex; BMTer_no_13_fwd_complex; BMTer_no_14_fwd_complex; BMTer_no_15_fwd_complex; BPNT2_no_1_fwd_complex; CHTNASE_no_1_fwd_complex; CYSO_no_1_fwd_complex; CYSSm_no_1_fwd_complex; CYTDK1_no_1_fwd_complex; DALAOX_no_1_fwd_complex; DESAT18_10_no_1_fwd_complex; DESAT18_10_no_2_fwd_complex; DHAD1_no_1_fwd_complex; DHPPDA2_no_1_fwd_complex; DHPS_no_1_fwd_complex; DOLASNT_no_1_fwd_complex; DOLPGT1_no_1_fwd_complex; DOLPGT2_no_1_fwd_complex; DOLPGT3_no_1_fwd_complex; DOLPMT1_no_1_fwd_complex; DOLPMT2_no_1_fwd_complex; DOLPMT3_no_1_fwd_complex; DOLPMT4_no_1_fwd_complex; EAR100ym_no_1_fwd_complex; EAR100ym_no_1_rvs_complex; EAR100ym_no_2_fwd_complex; EAR100ym_no_2_rvs_complex; EAR120ym_no_1_fwd_complex; EAR120ym_no_1_rvs_complex; EAR120ym_no_2_fwd_complex; EAR120ym_no_2_rvs_complex; EAR140ym_no_1_fwd_complex; EAR140ym_no_1_rvs_complex; EAR140ym_no_2_fwd_complex; EAR140ym_no_2_rvs_complex; EAR160ym_no_1_fwd_complex; EAR160ym_no_1_rvs_complex; EAR160ym_no_2_fwd_complex; EAR160ym_no_2_rvs_complex; EAR180xm_no_1_fwd_complex; EAR180xm_no_1_rvs_complex; EAR180xm_no_2_fwd_complex; EAR180xm_no_2_rvs_complex; EAR40ym_no_1_fwd_complex; EAR40ym_no_1_rvs_complex; EAR40ym_no_2_fwd_complex; EAR40ym_no_2_rvs_complex; EAR60ym_no_1_fwd_complex; EAR60ym_no_1_rvs_complex; EAR60ym_no_2_fwd_complex; EAR60ym_no_2_rvs_complex; EAR80ym_no_1_fwd_complex; EAR80ym_no_1_rvs_complex; EAR80ym_no_2_fwd_complex.